Isoquinoline alkaloid biosynthesis in Pseudomonas aeruginosa
Subsystem of Pseudomonas_aeruginosa_T38079_SEED_model (liaochen1988/Source_code_for_Pseudomonas_Metabolomics_Paper), a genome-scale metabolic model of Pseudomonas aeruginosa. It holds 3 reactions and 1 gene.
The model file names no subsystems; reactions are grouped by the subsystem or pathway that their identifiers have in BiGG, VMH, KEGG or MetaCyc, so a group may be only a fragment of its pathway.

1. (S)-Tetrahydrocolumbamine:oxigen oxidoreductase, EC 1.3.3.8
   2 O2 + H+ + Isocorypalmine <=> 2 H2O2 + Columbamine  (cytosol_0)
   Genes: fig|287.6628.peg.1975

2. tetrahydropalmatine:oxygen oxidoreductase, EC 1.3.3.8
   2 O2 + H+ + Tetrahydropalmatine <=> 2 H2O2 + Palmatine  (cytosol_0)
   Genes: fig|287.6628.peg.1975

3. (S)-Tetrahydroberberine:oxigen oxidoreductase, EC 1.3.3.8
   2 O2 + H+ + (S)-Canadine <=> 2 H2O2 + Berberine  (cytosol_0)
   Genes: fig|287.6628.peg.1975